Cardiolipin Biosynthesis CL(16:1(9Z)/18:0/22:6(4Z,7Z,10Z,13Z,16Z,19Z)/22:5(4Z,7Z,10Z,13Z,16Z)) (SMP0210006)

Organism: Homo sapiens
Category: Metabolite Pathway / Metabolic

Summary:
Cardiolipin (CL) is an important component of the inner mitochondrial membrane where it constitutes about 20% of the total lipid composition. It is essential for the optimal function of numerous enzymes that are involved in mitochondrial energy metabolism (Wikipedia). Cardiolipin biosynthesis occurs mainly in the mitochondria, but there also exists an alternative synthesis route for CDP-diacylglycerol that takes place in the endoplasmic reticulum. This second route may supplement this pathway. All membrane-localized enzymes are coloured dark green in the image. First, dihydroxyacetone phosphate (or glycerone phosphate) from glycolysis is used by the cytosolic enzyme glycerol-3-phosphate dehydrogenase [NAD(+)] to synthesize sn-glycerol 3-phosphate. Second, the mitochondrial outer membrane enzyme glycerol-3-phosphate acyltransferase esterifies an acyl-group to the sn-1 position of sn-glycerol 3-phosphate to form 1-acyl-sn-glycerol 3-phosphate (lysophosphatidic acid or LPA). Third, the enzyme 1-acyl-sn-glycerol-3-phosphate acyltransferase converts LPA into phosphatidic acid (PA or 1,2-diacyl-sn-glycerol 3-phosphate) by esterifying an acyl-group to the sn-2 position of the glycerol backbone. PA is then transferred to the inner mitochondrial membrane to continue cardiolipin synthesis. Fourth, magnesium-dependent phosphatidate cytidylyltransferase catalyzes the conversion of PA into CDP-diacylglycerol. Fifth, CDP-diacylglycerol--glycerol-3-phosphate 3-phosphatidyltransferase synthesizes phosphatidylglycerophosphate (PGP). Sixth, phosphatidylglycerophosphatase and protein-tyrosine phosphatase dephosphorylates PGP to form phosphatidylglycerol (PG). Last, cardiolipin synthase catalyzes the synthesis of cardiolipin by transferring a phosphatidyl group from a second CDP-diacylglycerol to PG. It requires a divalent metal cation cofactor.

References:
PMID 16678169, PMID 21173190, PMID 22409430, PMID 16460752, PMID 24549054, PMID 7772607, PMID 14702039, PMID 17974005